AGORA2 Escherichia coli O104 H4 str 2011C 3493: genome-scale metabolic model of Escherichia coli O104 H4 str 2011C 3493 (version 2.01)
AGORA2 reconstructs the metabolism of human-associated microbes: drafts from KBase/ModelSEED refined with the DEMETER pipeline (Heinken et al. 2023, PMID 36658342).

The model has 3587 reactions, 3088 metabolites and 1371 genes. Metabolites by compartment: cytosol 1958, extracellular space 565, periplasm 565.

Subsystems (reactions, genes):
- Transport, periplasmatic: 1163, 0
- Exchange/demand reaction: 585, 132
- Glycerophospholipid metabolism: 204, 66
- Drug metabolism: 185, 4
- Fatty acid synthesis: 132, 14
- Nucleotide interconversion: 85, 71
- Arginine and proline metabolism: 43, 59
- Cell wall biosynthesis: 41, 32
- Reactions with no subsystem: 41, 17
- Glycolysis/gluconeogenesis: 39, 68
- Phenylalanine metabolism: 33, 41
- Pyruvate metabolism: 33, 63
- Pentose and glucuronate interconversions: 32, 46
- Pentose phosphate pathway: 32, 43
- Xenobiotics metabolism: 32, 38
- Valine, leucine, and isoleucine metabolism: 31, 36
- Methionine and cysteine metabolism: 31, 36
- Fructose and mannose metabolism: 31, 50
- Lipopolysaccharide biosynthesis: 30, 35
- Ubiquinone and other terpenoid-quinone biosynthesis: 29, 18
- Folate metabolism: 29, 37
- Citric acid cycle: 26, 37
- Starch and sucrose metabolism: 24, 39
- Lysine metabolism: 23, 24
- Flavonoid, isoflavonoid, and polyphenol metabolism: 23, 20
- Pyrimidine synthesis: 23, 21
- Glycine, serine, alanine, and threonine metabolism: 22, 41
- Vitamin B12 metabolism: 21, 14
- Glyoxylate and dicarboxylate metabolism: 20, 32
- Fatty acid oxidation: 20, 20
- Aminosugar metabolism: 20, 34
- Biotin metabolism: 19, 12
- NAD metabolism: 19, 26
- Terpenoid backbone biosynthesis: 19, 17
- Purine catabolism: 18, 30
- Peptide metabolism: 18, 9
- Propanoate metabolism: 17, 30
- Tryptophan metabolism: 17, 22
- Histidine metabolism: 17, 15
- Pyrimidine catabolism: 16, 20
- Galactose metabolism: 16, 19
- Vitamin B6 metabolism: 15, 19
- Thiamine metabolism: 15, 21
- Vitamin B2 metabolism: 14, 17
- CoA synthesis: 13, 12
- Glutamate metabolism: 13, 27
- Purine synthesis: 13, 14
- Inositol phosphate metabolism: 12, 10
- Sulfur metabolism: 12, 21
- Alanine and aspartate metabolism: 12, 18
- Miscellaneous: 12, 23
- Glutathione metabolism: 10, 23
- Butanoate metabolism: 9, 8
- Urea cycle: 9, 20
- Heme synthesis: 9, 13
- Ascorbate and aldarate metabolism: 7, 8
- Tyrosine metabolism: 7, 16
- Plant polysaccharide degradation: 7, 9
- Beta-alanine metabolism: 7, 15
- Nitrogen metabolism: 7, 6
- Bile acid metabolism: 6, 3
- Others: 6, 9
- Methane metabolism: 5, 5
- Nucleotide sugar metabolism: 5, 12
- Cholesterol metabolism: 5, 7
- Vitamin A metabolism: 5, 11
- Unassigned: 5, 7
- Aminobenzoate degradation: 4, 6
- Nucleotide salvage pathway: 4, 7
- N-glycan degradation: 4, 4
- Phenylpropanoid biosynthesis: 4, 2
- Tetrahydrobiopterin metabolism: 4, 4
- Squalene and cholesterol synthesis: 4, 8
- O-glycan degradation: 4, 1
- Geraniol degradation: 4, 9
- Benzoate degradation: 3, 2
- Sphingolipid metabolism: 3, 2
- Fatty acid biosynthesis: 3, 3
- Selenoamino acid metabolism: 3, 5
- ROS detoxification: 3, 7
- Zeatin biosynthesis: 2, 4
- Heparan sulfate degradation: 2, 3
- Atrazine degradation: 2, 2
- Steroid metabolism: 2, 5
- Biosynthesis of siderophore group nonribosomal peptides: 2, 3
- Primary amine metabolism: 2, 2
- Diterpenoid biosynthesis: 2, 1
- tRNA Charging: 2, 4
- Bile acid synthesis: 2, 9
- Taurine and hypotaurine metabolism: 2, 6
- Histone phosphorylation: 2, 4
- Limonene and pinene degradation: 2, 2
- CoA catabolism: 2, 4
- Toluene degradation: 1, 3
- Carbon fixation pathways in prokaryotes: 1, 5
- Glycine, serine and threonine metabolism: 1, 2
- Transport, extracellular: 1, 0
- C5-branched dibasic acid metabolism: 1, 1
- Glycosphingolipid metabolism: 1, 1
- Arachidonic acid metabolism: 1, 2
- D-Arginine and D-ornithine metabolism: 1, 2
- Cyanoamino acid metabolism: 1, 4
- Oxidative phosphorylation: 1, 2
- Lipoate metabolism: 1, 3
- Phosphatidylinositol phosphate metabolism: 1, 1
- Carbon fixation in photosynthetic organisms: 1, 1
- Isoquinoline alkaloid biosynthesis: 1, 1
- Naphthalene degradation: 1, 1